A KEGG organism pathway
Organism: Synechocystis sp. PCC 6803 PCC-N (Prokaryotes > Bacteria > Cyanobacteriota > Synechocystis)
Projected from a reference pathway through KEGG orthologs, so not all of it need apply to this organism.

## Reaction sequence 1
1. L-Glutamate => L-Glutamyl-tRNA(Glu). tRNA(Glu) + L-Glutamate + ATP <=> L-Glutamyl-tRNA(Glu) + Diphosphate + AMP (R05578, EC 6.1.1.17). Catalysed by glutamyl-tRNA synthetase: gltX (SYNPCCN_2464).
2. L-Glutamyl-tRNA(Glu) => (S)-4-Amino-5-oxopentanoate. L-Glutamyl-tRNA(Glu) + NADPH + H+ <=> (S)-4-Amino-5-oxopentanoate + tRNA(Glu) + NADP+ (R04109, EC 1.2.1.70). Catalysed by glutamyl-tRNA reductase: hemA (SYNPCCN_1161).
3. (S)-4-Amino-5-oxopentanoate => 5-Aminolevulinate. 5-Aminolevulinate <=> (S)-4-Amino-5-oxopentanoate (R02272, EC 5.4.3.8). Catalysed by glutamate-1-semialdehyde 2,1-aminomutase: hemL (SYNPCCN_2218).
4. 5-Aminolevulinate => Porphobilinogen. 2 5-Aminolevulinate <=> Porphobilinogen + 2 H2O (R00036, EC 4.2.1.24). Catalysed by porphobilinogen synthase: hemB (SYNPCCN_1490).
5. Porphobilinogen => Hydroxymethylbilane. 4 Porphobilinogen + H2O <=> Hydroxymethylbilane + 4 Ammonia (R00084, EC 2.5.1.61). Catalysed by hydroxymethylbilane synthase: hemC (SYNPCCN_1128).
6. Hydroxymethylbilane => Uroporphyrinogen III. Hydroxymethylbilane <=> Uroporphyrinogen III + H2O (R03165, EC 4.2.1.75). Catalysed by uroporphyrinogen III methyltransferase / synthase: hemD (SYNPCCN_2098).
7. Uroporphyrinogen III => Coproporphyrinogen III. Uroporphyrinogen III <=> Coproporphyrinogen III + 4 CO2 (R03197, EC 4.1.1.37). Catalysed by uroporphyrinogen decarboxylase: hemE (SYNPCCN_2859).
8. Coproporphyrinogen III => Protoporphyrinogen IX. Coproporphyrinogen III + Oxygen <=> Protoporphyrinogen IX + 2 CO2 + 2 H2O (R03220, EC 1.3.3.3). Catalysed by coproporphyrinogen III oxidase: hemF (SYNPCCN_0287). Alternatively: Coproporphyrinogen III + 2 S-Adenosyl-L-methionine <=> Protoporphyrinogen IX + 2 CO2 + 2 L-Methionine + 2 5'-Deoxyadenosine (R06895, EC 1.3.98.3). Catalysed by oxygen-independent coproporphyrinogen III oxidase: hemN (SYNPCCN_1642).
9. Protoporphyrinogen IX => Protoporphyrin. Protoporphyrinogen IX + 3 Acceptor <=> Protoporphyrin + 3 Reduced acceptor (R12605, EC 1.3.99.-). Catalysed by protoporphyrinogen IX oxidase: slr1790 (SYNPCCN_0232).
10. Protoporphyrin => Heme. Protoporphyrin + Fe2+ <=> Heme + 2 H+ (R00310, EC 4.98.1.1). Catalysed by protoporphyrin/coproporphyrin ferrochelatase: hemH (SYNPCCN_2559).

## Reaction sequence 2 (genes listed for only part of it)
1. Uroporphyrinogen III => Precorrin 2. 2 S-Adenosyl-L-methionine + Uroporphyrinogen III <=> 2 S-Adenosyl-L-homocysteine + Precorrin 2 (R03194, EC 2.1.1.107). Catalysed by uroporphyrin-III C-methyltransferase: cobA (SYNPCCN_2429); uroporphyrinogen III methyltransferase / synthase: hemD.
2. Precorrin 2 => Sirohydrochlorin. Reaction R03947. No gene is listed for this step.
3. Sirohydrochlorin => Cobalt-sirohydrochlorin. Sirohydrochlorin + Cobalt ion <=> Cobalt-sirohydrochlorin + 2 H+ (R05807, EC 4.99.1.3). Catalysed by sirohydrochlorin cobaltochelatase: sll0037 (SYNPCCN_2829).
4. Cobalt-sirohydrochlorin => Cobalt-factor III. Cobalt-sirohydrochlorin + S-Adenosyl-L-methionine <=> Cobalt-factor III + S-Adenosyl-L-homocysteine (R05808, EC 2.1.1.151). Catalysed by precorrin-2/cobalt-factor-2 C20-methyltransferase: cobI (SYNPCCN_1112).
5. Cobalt-factor III => Cobalt-precorrin 4. S-Adenosyl-L-methionine + Cobalt-factor III + Reduced acceptor <=> S-Adenosyl-L-homocysteine + Cobalt-precorrin 4 + Acceptor (R11580, EC 2.1.1.272). Catalysed by cobalt-precorrin 5A hydrolase / cobalt-factor III methyltransferase / precorrin-3B C17-methyltransferase: cbiH (SYNPCCN_0302).
6. Cobalt-precorrin 4 => Cobalt-precorrin 5A. Cobalt-precorrin 4 + S-Adenosyl-L-methionine <=> Cobalt-precorrin 5A + S-Adenosyl-L-homocysteine (R05810, EC 2.1.1.271). Catalysed by precorrin-4/cobalt-precorrin-4 C11-methyltransferase: cbiF (SYNPCCN_0125).
7. Cobalt-precorrin 5A => Cobalt-precorrin 5B. Cobalt-precorrin 5A + H2O <=> Cobalt-precorrin 5B + Acetaldehyde (R07772, EC 3.7.1.12). Catalysed by cobalt-precorrin 5A hydrolase / cobalt-factor III methyltransferase / precorrin-3B C17-methyltransferase: cbiH.
8. Cobalt-precorrin 5B => Cobalt-precorrin 6. Cobalt-precorrin 5B + S-Adenosyl-L-methionine <=> Cobalt-precorrin 6 + S-Adenosyl-L-homocysteine (R07773, EC 2.1.1.195). Catalysed by cobalt-precorrin-5B (C1)-methyltransferase: cbiD (SYNPCCN_0888).
9. Cobalt-precorrin 6 => Cobalt-dihydro-precorrin 6. Cobalt-precorrin 6 + NADH + H+ <=> Cobalt-dihydro-precorrin 6 + NAD+ (R05812, EC 1.3.1.106). Catalysed by precorrin-6A/cobalt-precorrin-6A reductase: cobK (SYNPCCN_0142).
10. Cobalt-dihydro-precorrin 6 => Cobalt-precorrin 7. Cobalt-dihydro-precorrin 6 + S-Adenosyl-L-methionine <=> Cobalt-precorrin 7 + S-Adenosyl-L-homocysteine + CO2 (R07774, EC 2.1.1.196). Catalysed by precorrin-6B C5,15-methyltransferase / cobalt-precorrin-6B C5,C15-methyltransferase: cbiE (SYNPCCN_2677); cobalt-precorrin-6B (C15)-methyltransferase: cobL (SYNPCCN_1012).
11. Cobalt-precorrin 7 => Cobalt-precorrin 8. Cobalt-precorrin 7 + S-Adenosyl-L-methionine <=> Cobalt-precorrin 8 + S-Adenosyl-L-homocysteine (R07775, EC 2.1.1.289). Catalysed by precorrin-6B C5,15-methyltransferase / cobalt-precorrin-6B C5,C15-methyltransferase: cbiE.
12. Cobalt-precorrin 8 <=> Cobyrinate (R05814, EC 5.4.99.60). Catalysed by precorrin-8X/cobalt-precorrin-8 methylmutase: slr1467 (SYNPCCN_1663), cbiC (SYNPCCN_1823), corR (SYNPCCN_2738).
13. Cobyrinate => Cob(II)yrinate a,c diamide. Cobyrinate + 2 L-Glutamine + 2 ATP + 2 H2O <=> Cob(II)yrinate a,c diamide + 2 L-Glutamate + 2 ADP + 2 Orthophosphate (R05815, EC 6.3.5.11). Catalysed by cobyrinic acid a,c-diamide synthase: cbiA (SYNPCCN_0446).

## Reaction sequence 3 (genes listed for only part of it)
1. Cob(II)yrinate a,c diamide => Adenosyl cobyrinate a,c diamide. 2 ATP + 2 Cob(II)yrinate a,c diamide + [Reduced NADPH---hemoprotein reductase] <=> 2 Triphosphate + 2 Adenosyl cobyrinate a,c diamide + [Oxidized NADPH---hemoprotein reductase] (R12184, EC 2.5.1.17). Catalysed by cob(I)alamin adenosyltransferase: cobO (SYNPCCN_1359).
2. Adenosyl cobyrinate a,c diamide => Adenosyl cobyrinate hexaamide. Adenosyl cobyrinate a,c diamide + 4 L-Glutamine + 4 ATP + 4 H2O <=> Adenosyl cobyrinate hexaamide + 4 L-Glutamate + 4 Orthophosphate + 4 ADP (R05225, EC 6.3.5.10). Catalysed by adenosylcobyric acid synthase: cobQ (SYNPCCN_2653).
3. Adenosyl cobyrinate hexaamide => Adenosyl cobinamide. ATP + Adenosyl cobyrinate hexaamide + (R)-1-Aminopropan-2-ol <=> ADP + Orthophosphate + Adenosyl cobinamide (R07302, EC 6.3.1.10). Catalysed by adenosylcobinamide-phosphate synthase: cbiB (SYNPCCN_2003).
4. Adenosyl cobinamide => Adenosyl cobinamide phosphate. Adenosyl cobinamide + ATP <=> Adenosyl cobinamide phosphate + ADP (R05221, EC 2.7.1.156). Catalysed by adenosylcobinamide kinase / adenosylcobinamide-phosphate guanylyltransferase: cobU (SYNPCCN_2246). Alternatively: Adenosyl cobinamide + GTP <=> Adenosyl cobinamide phosphate + GDP (R06558, EC 2.7.1.156). Catalysed by adenosylcobinamide kinase / adenosylcobinamide-phosphate guanylyltransferase: cobU.
* Alternative to steps 3-4: Adenosyl cobyrinate hexaamide => Adenosyl cobinamide phosphate. Adenosyl cobyrinate hexaamide + D-1-Aminopropan-2-ol O-phosphate + ATP <=> Adenosyl cobinamide phosphate + ADP + Orthophosphate (R06529, EC 6.3.1.10). Catalysed by adenosylcobinamide-phosphate synthase: cbiB.
5. Adenosyl cobinamide phosphate => Adenosine-GDP-cobinamide. Adenosyl cobinamide phosphate + GTP <=> Adenosine-GDP-cobinamide + Diphosphate (R05222, EC 2.7.7.62). Catalysed by adenosylcobinamide kinase / adenosylcobinamide-phosphate guanylyltransferase: cobU.
6. New starting compound: Dimethylbenzimidazole => N1-(5-Phospho-alpha-D-ribosyl)-5,6-dimethylbenzimidazole. Reaction R04148. No gene is listed for this step.
7. N1-(5-Phospho-alpha-D-ribosyl)-5,6-dimethylbenzimidazole => alpha-Ribazole. N1-(5-Phospho-alpha-D-ribosyl)-5,6-dimethylbenzimidazole + H2O <=> alpha-Ribazole + Orthophosphate (R04594, EC 3.1.3.73). Catalysed by alpha-ribazole phosphatase: slr1748 (SYNPCCN_0919).
8. Adenosine-GDP-cobinamide + alpha-Ribazole => Cobamide coenzyme. Cobamide coenzyme + GMP <=> Adenosine-GDP-cobinamide + alpha-Ribazole (R05223, EC 2.7.8.26). Catalysed by adenosylcobinamide-GDP ribazoletransferase: slr0636 (SYNPCCN_2390).

## Reaction sequence 4 (genes listed for only part of it)
1. Uroporphyrinogen III => Precorrin 2. Reaction R03194 (cobA, hemD), as in step 1 of reaction sequence 2.
2. Precorrin 2 => Precorrin 3A. S-Adenosyl-L-methionine + Precorrin 2 <=> S-Adenosyl-L-homocysteine + Precorrin 3A + H+ (R03948, EC 2.1.1.130). Catalysed by precorrin-2/cobalt-factor-2 C20-methyltransferase: cobI.
3. Precorrin 3A => Precorrin 3B. Reaction R05217. No gene is listed for this step.
4. Precorrin 3B => Precorrin 4. S-Adenosyl-L-methionine + Precorrin 3B <=> S-Adenosyl-L-homocysteine + Precorrin 4 (R05180, EC 2.1.1.131). Catalysed by cobalt-precorrin 5A hydrolase / cobalt-factor III methyltransferase / precorrin-3B C17-methyltransferase: cbiH.
5. Precorrin 4 => Precorrin 5. S-Adenosyl-L-methionine + Precorrin 4 <=> S-Adenosyl-L-homocysteine + Precorrin 5 (R05181, EC 2.1.1.133). Catalysed by precorrin-4/cobalt-precorrin-4 C11-methyltransferase: cbiF.
6. Precorrin 5 => Precorrin 6X. Reaction R05219. No gene is listed for this step.
7. Precorrin 6X => Precorrin 6Y. Precorrin 6Y + NADP+ <=> Precorrin 6X + NADPH + H+ (R05150, EC 1.3.1.54). Catalysed by precorrin-6A/cobalt-precorrin-6A reductase: cobK.
8. Precorrin 6Y => Precorrin 8X. 2 S-Adenosyl-L-methionine + Precorrin 6Y <=> 2 S-Adenosyl-L-homocysteine + Precorrin 8X + CO2 (R05149, EC 2.1.1.132). Catalysed by precorrin-6B C5,15-methyltransferase / cobalt-precorrin-6B C5,C15-methyltransferase: cbiE.
9. Precorrin 8X <=> Hydrogenobyrinate (R05177, EC 5.4.99.61). Catalysed by precorrin-8X/cobalt-precorrin-8 methylmutase: slr1467, cbiC, corR.
10. Hydrogenobyrinate => Hydrogenobyrinate a,c diamide. Hydrogenobyrinate + 2 L-Glutamine + 2 ATP + 2 H2O <=> Hydrogenobyrinate a,c diamide + 2 Orthophosphate + 2 L-Glutamate + 2 ADP (R05224, EC 6.3.5.9). Catalysed by cobyrinic acid a,c-diamide synthase: cbiA.
11. Hydrogenobyrinate a,c diamide => Cob(II)yrinate a,c diamide. Hydrogenobyrinate a,c diamide + Cobalt ion + ATP + H2O <=> Cob(II)yrinate a,c diamide + Orthophosphate + ADP + H+ (R05227, EC 6.6.1.2). Catalysed by cobaltochelatase CobN: cobN (SYNPCCN_0818).

## Further reactions
* Coproporphyrin III => Fe-coproporphyrin III. Fe-coproporphyrin III + 2 H+ <=> Coproporphyrin III + Fe2+ (R11329, EC 4.99.1.9). Catalysed by protoporphyrin/coproporphyrin ferrochelatase: hemH.
* Cob(I)yrinate a,c diamide => Adenosyl cobyrinate a,c diamide. Cob(I)yrinate a,c diamide + ATP <=> Adenosyl cobyrinate a,c diamide + Triphosphate (R05220, EC 2.5.1.17). Catalysed by cob(I)alamin adenosyltransferase: cobO.
* Uroporphyrinogen I => Coproporphyrinogen I. Uroporphyrinogen I <=> Coproporphyrinogen I + 4 CO2 (R04972, EC 4.1.1.37). Catalysed by uroporphyrinogen decarboxylase: hemE.
* Protoporphyrin => Magnesium protoporphyrin. ATP + Protoporphyrin + Magnesium cation + H2O <=> ADP + Orthophosphate + Magnesium protoporphyrin + 2 H+ (R03877, EC 6.6.1.1). Catalysed by magnesium chelatase subunit H: chlH (SYNPCCN_0464); magnesium chelatase subunit D: chlD (SYNPCCN_0211); magnesium chelatase subunit I: chlI (SYNPCCN_0591).
* Magnesium protoporphyrin => Magnesium protoporphyrin monomethyl ester. S-Adenosyl-L-methionine + Magnesium protoporphyrin <=> S-Adenosyl-L-homocysteine + Magnesium protoporphyrin monomethyl ester (R04237, EC 2.1.1.11). Catalysed by magnesium-protoporphyrin O-methyltransferase: chlM (SYNPCCN_2847).
* Magnesium protoporphyrin monomethyl ester => 13(1)-Hydroxy-magnesium-protoporphyrin IX 13-monomethyl ester. Magnesium protoporphyrin monomethyl ester + NADPH + H+ + Oxygen <=> 13(1)-Hydroxy-magnesium-protoporphyrin IX 13-monomethyl ester + NADP+ + H2O (R06265, EC 1.14.13.81). Catalysed by magnesium-protoporphyrin IX monomethyl ester (oxidative) cyclase: sll1214 (SYNPCCN_0005), chlAII (SYNPCCN_1644).
* 13(1)-Hydroxy-magnesium-protoporphyrin IX 13-monomethyl ester => 13(1)-Oxo-magnesium-protoporphyrin IX 13-monomethyl ester. 13(1)-Hydroxy-magnesium-protoporphyrin IX 13-monomethyl ester + NADPH + H+ + Oxygen <=> 13(1)-Oxo-magnesium-protoporphyrin IX 13-monomethyl ester + NADP+ + 2 H2O (R06266, EC 1.14.13.81). Catalysed by magnesium-protoporphyrin IX monomethyl ester (oxidative) cyclase: sll1214, chlAII.
* 13(1)-Oxo-magnesium-protoporphyrin IX 13-monomethyl ester => Divinylprotochlorophyllide. 13(1)-Oxo-magnesium-protoporphyrin IX 13-monomethyl ester + NADPH + H+ + Oxygen <=> Divinylprotochlorophyllide + NADP+ + 2 H2O (R06267, EC 1.14.13.81). Catalysed by magnesium-protoporphyrin IX monomethyl ester (oxidative) cyclase: sll1214, chlAII.
* Protochlorophyllide => Chlorophyllide. Chlorophyllide + NADP+ <=> Protochlorophyllide + NADPH + H+ (R03845, EC 1.3.1.33). Catalysed by protochlorophyllide reductase: pcr (SYNPCCN_2616).
* Chlorophyllide => Chlorophyll a. Chlorophyllide + Phytyl diphosphate <=> Chlorophyll a + Diphosphate (R06284, EC 2.5.1.62). Catalysed by chlorophyll/bacteriochlorophyll a synthase: chlG (SYNPCCN_2315).
* Bacteriochlorophyllide b => Geranylgeranyl bacteriochlorophyllide b. Bacteriochlorophyllide b + Geranylgeranyl diphosphate <=> Geranylgeranyl bacteriochlorophyllide b + Diphosphate (R11517, EC 2.5.1.133). Catalysed by chlorophyll/bacteriochlorophyll a synthase: chlG.
* Geranylgeranyl bacteriochlorophyllide b => Bacteriochlorophyll b. Geranylgeranyl bacteriochlorophyllide b + 3 NADPH + 3 H+ <=> Bacteriochlorophyll b + 3 NADP+ (R11518, EC 1.3.1.111). Catalysed by geranylgeranyl diphosphate/geranylgeranyl-bacteriochlorophyllide a reductase: chlP (SYNPCCN_1763).
* Bacteriochlorophyllide a => Geranylgeranyl bacteriochlorophyllide a. Geranylgeranyl diphosphate + Bacteriochlorophyllide a <=> Geranylgeranyl bacteriochlorophyllide a + Diphosphate (R11514, EC 2.5.1.133). Catalysed by chlorophyll/bacteriochlorophyll a synthase: chlG.
* Geranylgeranyl bacteriochlorophyllide a => Bacteriochlorophyll a. Bacteriochlorophyll a + 3 NADP+ <=> Geranylgeranyl bacteriochlorophyllide a + 3 NADPH + 3 H+ (R11226, EC 1.3.1.111). Catalysed by geranylgeranyl diphosphate/geranylgeranyl-bacteriochlorophyllide a reductase: chlP.
* Chlorophyllide b => Chlorophyll b. Chlorophyllide b + Phytyl diphosphate <=> Chlorophyll b + Diphosphate (R09067, EC 2.5.1.62). Catalysed by chlorophyll/bacteriochlorophyll a synthase: chlG.
* Protochlorophyllide => Chlorophyllide. Chlorophyllide + Oxidized ferredoxin + 2 ADP + 2 Orthophosphate <=> Protochlorophyllide + Reduced ferredoxin + 2 ATP + 2 H2O (R06282, EC 1.3.7.7). Catalysed by light-independent protochlorophyllide reductase subunit L: chlL (SYNPCCN_3037); light-independent protochlorophyllide reductase subunit N: chlN (SYNPCCN_3038); light-independent protochlorophyllide reductase subunit B: chlB (SYNPCCN_2148).
* Divinylprotochlorophyllide => Divinyl chlorophyllide a. Divinyl chlorophyllide a + NADP+ <=> Divinylprotochlorophyllide + NADPH + H+ (R06286, EC 1.3.1.33). Catalysed by protochlorophyllide reductase: pcr.
* Divinylprotochlorophyllide => Protochlorophyllide. Protochlorophyllide + 2 Oxidized ferredoxin <=> Divinylprotochlorophyllide + 2 Reduced ferredoxin + 2 H+ (R11519, EC 1.3.7.13). Catalysed by 3,8-divinyl protochlorophyllide a 8-vinyl-reductase (ferredoxin): slr1923 (SYNPCCN_2001).
* 13(1)-Oxo-magnesium-protoporphyrin IX 13-monomethyl ester => Divinylprotochlorophyllide. 13(1)-Oxo-magnesium-protoporphyrin IX 13-monomethyl ester + S-Adenosyl-L-methionine <=> Divinylprotochlorophyllide + 5'-Deoxyadenosine + L-Methionine (R06270, EC 1.21.98.3). Catalysed by anaerobic magnesium-protoporphyrin IX monomethyl ester cyclase: chlE (SYNPCCN_2492).
* 13(1)-Hydroxy-magnesium-protoporphyrin IX 13-monomethyl ester => 13(1)-Oxo-magnesium-protoporphyrin IX 13-monomethyl ester. 13(1)-Hydroxy-magnesium-protoporphyrin IX 13-monomethyl ester + S-Adenosyl-L-methionine <=> 13(1)-Oxo-magnesium-protoporphyrin IX 13-monomethyl ester + 5'-Deoxyadenosine + L-Methionine (R06269, EC 1.21.98.3). Catalysed by anaerobic magnesium-protoporphyrin IX monomethyl ester cyclase: chlE.
* Magnesium protoporphyrin monomethyl ester => 13(1)-Hydroxy-magnesium-protoporphyrin IX 13-monomethyl ester. Magnesium protoporphyrin monomethyl ester + S-Adenosyl-L-methionine + H2O <=> 13(1)-Hydroxy-magnesium-protoporphyrin IX 13-monomethyl ester + 5'-Deoxyadenosine + L-Methionine (R06268, EC 1.21.98.3). Catalysed by anaerobic magnesium-protoporphyrin IX monomethyl ester cyclase: chlE.
* Fe2+ => Fe3+. Oxygen + 4 Fe2+ + 4 H+ <=> 4 Fe3+ + 2 H2O (R00078, EC 1.16.3.1). Catalysed by bacterioferritin: bfr (SYNPCCN_0740), bfr (SYNPCCN_2931).
* Biliverdin => Bilirubin. Bilirubin + NAD+ <=> Biliverdin + NADH + H+ (R02391, EC 1.3.1.24). Catalysed by biliverdin reductase: bvdR (SYNPCCN_0221).
* Biliverdin => Bilirubin. Bilirubin + NADP+ <=> Biliverdin + NADPH + H+ (R02393, EC 1.3.1.24). Catalysed by biliverdin reductase: bvdR.
* Biliverdin => (3Z)-Phycocyanobilin. Biliverdin + 4 Reduced ferredoxin <=> (3Z)-Phycocyanobilin + 4 Oxidized ferredoxin (R05817, EC 1.3.7.5). Catalysed by phycocyanobilin:ferredoxin oxidoreductase: slr0116 (SYNPCCN_2689).
* Heme => Heme O. Heme + H2O + trans,trans-Farnesyl diphosphate <=> Heme O + Diphosphate (R07411, EC 2.5.1.141). Catalysed by heme o synthase: ctaB (SYNPCCN_1605).
* Heme O => Heme A. Heme O + H2O + 2 Acceptor <=> Heme A + 2 Reduced acceptor (R07412, EC 1.17.99.9). Catalysed by heme a synthase: sll1898 (SYNPCCN_1606).
* Heme => Biliverdin + Fe2+. Heme + 6 Reduced ferredoxin + 3 Oxygen + 6 H+ <=> Biliverdin + Fe2+ + CO + 6 Oxidized ferredoxin + 3 H2O (R11579, EC 1.14.15.20). Catalysed by heme oxygenase (biliverdin-producing, ferredoxin): ho1 (SYNPCCN_0288), ho2 (SYNPCCN_1643).
* Cob(I)alamin => Cobamide coenzyme. ATP + Cob(I)alamin <=> Triphosphate + Cobamide coenzyme (R01492, EC 2.5.1.17). Catalysed by cob(I)alamin adenosyltransferase: cobO.
* Cobinamide => Adenosyl cobinamide. ATP + Cobinamide <=> Triphosphate + Adenosyl cobinamide (R07268, EC 2.5.1.17). Catalysed by cob(I)alamin adenosyltransferase: cobO.

The pathway described above: Porphyrin metabolism - Synechocystis sp. PCC 6803 PCC-N
KEGG pathway sys00860
Class: Metabolism > Metabolism of cofactors and vitamins

Porphyrins are a group of chemical compounds with the backbone ring structure consisting of four linked pyrrole units. Metal complexes of porphyrins, as well as those of corrinoids with the one-carbon shorter ring structure, play important biological roles. They include iron-containing heme, magnesium-containing chlorophyll, nickel-containing coenzyme F430 and cobalt-containing cobamide (such as vitamin B12 coenzyme) as shown in this map.

## Modules complete in this genome
* Heme biosynthesis, plants and bacteria, glutamate => heme (M00121)
